Bacteroides fragilis 638R (maitevs/proyecto_redes): genome-scale metabolic model of Bacteroides fragilis 638R
File Bacteroides_fragilis_638R_AGORA2_v2.01.xml in the GitHub repository maitevs/proyecto_redes.

The model has 2286 reactions, 1948 metabolites and 735 genes. Metabolites by compartment: cytosol 973, extracellular 497, periplasm 478.
The model file names no subsystems; reactions are grouped by the subsystem or pathway that their identifiers have in BiGG, VMH, KEGG or MetaCyc, so a group may be only a fragment of its pathway.

Subsystems (reactions, genes):
- Exchange and demand reactions: 504, 0
- Transport, periplasmatic: 495, 0
- Drug metabolism: 178, 4
- Glycerophospholipid metabolism: 111, 14
- Cofactor and Prosthetic Group Biosynthesis: 97, 83
- Fatty acid synthesis: 81, 16
- Nucleotide Salvage Pathway: 61, 29
- Transport, Outer Membrane Porin: 53, 0
- Cell Envelope Biosynthesis: 52, 57
- Alternate Carbon Metabolism: 47, 77
- Transport, Inner Membrane: 39, 0
- Arginine and proline metabolism: 28, 25
- Lipopolysaccharide Biosynthesis / Recycling: 27, 11
- Valine, leucine, and isoleucine metabolism: 22, 12
- Purine and Pyrimidine Biosynthesis: 22, 26
- Tyrosine, Tryptophan, and Phenylalanine Metabolism: 21, 18
- Glycolysis / Gluconeogenesis: 17, 24
- Folate Metabolism: 17, 18
- Starch and sucrose metabolism: 16, 18
- Histidine metabolism: 15, 12
- Reactions with no subsystem: 15, 15
- Nucleotide interconversion: 15, 9
- Peptide metabolism: 15, 5
- O-glycan degradation: 15, 0
- Pentose phosphate pathway: 14, 14
- Citric Acid Cycle: 12, 12
- Oxidative Phosphorylation: 11, 6
- Cell wall biosynthesis: 11, 8
- Threonine and Lysine Metabolism: 10, 11
- Ubiquinone and other terpenoid-quinone biosynthesis: 10, 3
- Alanine and Aspartate Metabolism: 9, 15
- Exchange/demand reaction: 9, 97
- Transport, Outer Membrane: 9, 0
- Aminosugar metabolism: 8, 18
- Vitamins and Cofactor Biosynthesis: 8, 5
- Porphyrin and chlorophyll metabolism: 8, 9
- Pyruvate metabolism: 8, 16
- Methionine and cysteine metabolism: 7, 12
- Terpenoid backbone biosynthesis: 7, 3
- Inorganic Ion Transport and Metabolism: 7, 0
- Transport: 7, 0
- Glutamate metabolism: 6, 8
- Methionine Metabolism: 6, 8
- NAD Metabolism: 6, 8
- Cysteine Metabolism: 5, 11
- Glycine and Serine Metabolism: 5, 5
- Vitamin B6 metabolism: 4, 3
- Amino Acid Metabolism: 4, 6
- Plant polysaccharide degradation: 4, 5
- Membrane Lipid Metabolism: 4, 7
- Lipopolysaccharide biosynthesis: 4, 6
- Peptidoglycan Metabolism: 4, 3
- Glycine, serine, alanine, and threonine metabolism: 4, 7
- Fructose and mannose metabolism: 3, 7
- TETRAHYDROBIOPTERIN METABOLISM: 3, 1
- Vitamin B12 metabolism: 3, 3
- Galactose metabolism: 3, 6
- Nucleotide Metabolism: 3, 3
- COA SYNTHESIS: 3, 4
- Butanoate metabolism: 3, 5
- Respiration: 3, 0
- Bile acid metabolism: 3, 1
- Anaplerotic Reactions: 2, 1
- Methylglyoxal Metabolism: 2, 2
- Purine synthesis: 2, 3
- Valine, leucine and isoleucine degradation: 2, 0
- Lysine metabolism: 2, 1
- Aminosugars metabolism: 2, 24
- Teichoic acid biosynthesis: 2, 2
- Tyrosine metabolism: 2, 1
- Phenylalanine, tyrosine and tryptophan biosynthesis: 2, 3
- Biotin metabolism: 2, 5
- Glyoxylate and dicarboxylate metabolism: 2, 1
- Folate biosynthesis: 2, 2
- Riboflavin metabolism: 2, 2
- Transport, extracellular: 2, 5
- ROS Detoxification: 2, 2
- Phenylalanine metabolism: 2, 1
- Inositol phosphate metabolism: 2, 1
- Pentose and glucuronate interconversions: 2, 9
- Propanoate metabolism: 2, 6
- Tryptophan metabolism: 2, 1
- Murein Recycling: 1, 0
- Selenoamino acid metabolism: 1, 1
- Nucleotides: 1, 2
- Bile acid synthesis: 1, 0
- Pyrimidine metabolism: 1, 2
- Cofactor biosynthesis: Vitamin B12: 1, 1
- Central Metabolism: 1, 1
- Energy Production and Conversion: 1, 3
- One carbon pool by folate: 1, 2
- Amino acids and related molecules: 1, 1
- Gluconeogenesis: 1, 1
- Lipids: 1, 1
- Ubiquinone Biosynthesis: 1, 0
- Cholesterol metabolism: 1, 2
- N-Glycan biosynthesis: 1, 1
- Peptidoglycan biosynthesis: 1, 1
- Alternate Carbon and Nitrogen source, Dipeptide Metabolism: 1, 5
- Nitrogen metabolism: 1, 1
- Nucleotides and nucleic acids: 1, 1
- Purine metabolism: 1, 1
- Pyrimidine synthesis: 1, 1
- CoA Biosynthesis: 1, 1
- Cofactor and Prosthetic Group Metabolism: 1, 5
- Thiamine metabolism: 1, 1
- Sulfur metabolism: 1, 1
- Nicotinate and nicotinamide metabolism: 1, 1
- Purine catabolism: 1, 1
- UREA CYCLE: 1, 1
- Phosphonate and phosphinate metabolism: 1, 2
- Alternate Carbon and Nitrogen source, Amines and Polyamines Metabolism: 1, 2
- Fatty Acid Degradation: 1, 5
- Fatty acid activation: 1, 5
- Glycine, serine and threonine metabolism: 1, 1
- Vitamin B2 metabolism: 1, 4
- Nitrate Reduction Pathway: 1, 2
- aminophosphonate metabolism: 1, 1
- LIPOATE METABOLISM: 1, 1
- Aminobenzoate degradation: 1, 3
- Cell wall: 1, 1
- Coenzymes and prosthetic groups: 1, 0
- Heme synthesis: 1, 1
- Heparan sulfate degradation: 1, 5
- Transport, ABC system: 1, 0
- Pyrimidine catabolism: 1, 1
- Alanine, aspartate and glutamate metabolism: 1, 1

Biomass reaction Biomass0: 0.0030965 10-Formyltetrahydrofolate + 0.0030965 2-Demethylmenaquinone 8 + 0.0030965 5-Methyltetrahydrofolate + 0.0030965 Acyl carrier protein + 0.025011 Peptidoglycan polymer (n subunits) + 0.0030965 Adenosylcobalamin + 0.42793 L-alanine + 0.0030965 S-Adenosyl-L-methionine + 0.2467 L-arginine + 0.20083 L-asparagine + 0.20083 L-aspartate + 40.1102 ATP-energy + 0.0030965 Calcium(2+) + 0.0030965 Chloride + 0.010648 Cardiolipin (tetraoctadecanoyl, n-C18:0) + 0.010648 Cardiolipin (14-methyl-hexadecanoyl, anteiso-C17) + 0.010648 Cardiolipin (15-methyl-hexadecanoyl, iso-C17) + 0.0030965 Coenzyme A + 0.0030965 Co2+ + 0.025011 Core oligosaccharide lipid A + 0.084104 CTP + 0.0030965 Cu2+ + 0.076146 L-cysteine + 0.016021 DATP + 0.016021 DCTP + 0.016021 DGTP + DNA replication + 0.02504 DTDP-L-rhamnose + 0.016021 DTTP + 0.0030965 Flavin adenine dinucleotide oxidized + 0.0030965 Fe2+ + 0.0030965 Fe3+ + 0.21909 L-glutamine + 0.21909 L-glutamate + 0.50987 Glycine + 0.0030965 Reduced glutathione + 0.13541 GTP + 35.5403 Water + 0.079264 L-histidine + 0.2418 L-isoleucine + 0.0030965 Potassium + 0.02504 KDO(2)-lipid IV(A) with laurate + 0.37539 L-leucine + 0.28544 L-lysine + 0.1278 L-methionine + 0.0030965 Magnesium (Mg2+) + 0.0030965 Mn2+ + 0.0030965 Menaquinone 8 + 0.0030965 Nicotinamide adenine dinucleotide + 0.0030965 Nicotinamide adenine dinucleotide phosphate + 0.010648 Phosphatidylethanolamine (dioctadecanoyl, n-C18:0) + 0.010648 peai17 + 0.010648 pei17 + 0.010648 Phosphatidylglycerol (dioctadecanoyl, n-C18:0) + 0.010648 Phosphatidylglycerol (14-methyl-hexadecanoyl, anteiso-C17) + 0.010648 Phosphatidylglycerol (15-methyl-hexadecanoyl, iso-C17) + 0.15452 L-phenylalanine + 0.0030965 Protoheme + 0.18435 L-proline + Protein biosynthesis + 0.0030965 Putrescine + 0.0030965 Pyridoxal 5-phosphate + 0.0030965 Ubiquinone-8 + 0.0030965 Riboflavin + RNA transcription + 0.17946 L-serine + 0.0030965 Siroheme + 0.0030965 Sulfate + 0.0030965 Spermidine + 0.0030965 5,6,7,8-Tetrahydrofolate + 0.0030965 Thiamine diphosphate + 0.21107 L-threonine + 0.047202 L-tryptophan + 0.12068 L-tyrosine + 0.025011 Undecaprenyl diphosphate + 0.090832 UTP + 0.35223 L-valine + 0.0030965 Zinc => 0.025011 Peptidoglycan polymer (n-1 subunits) + 40 ADP + 0.0030965 Apoprotein [Acyl Carrier Protein] + Produced biomass + 0.0030965 Cobinamide + 0.0030965 5,6-Dimethylbenzimidazole + 40 Proton + 39.9969 Hydrogenphosphate + 0.4846 Diphosphate